Glycerolipid metabolism in Firmicutes bacterium CAG:124 (metagenomic species pangenome msp_0205)
Subsystem of Gut microbiome atlas model msp_0205, a genome-scale metabolic model of Firmicutes bacterium CAG:124 (metagenomic species pangenome msp_0205). It holds 14 reactions.
The model file names no subsystems; reactions are grouped by the subsystem or pathway that their identifiers have in BiGG, VMH, KEGG or MetaCyc, so a group may be only a fragment of its pathway.

reaction | equation | compartment | EC | gene rule | PMID
rxn00762: Glycerol:NAD+ oxidoreductase | NADH + H+ + Glycerone => NAD + Glycerol | cytosol | 1.1.1.6 | - | -
rxn00615: ATP:glycerol 3-phosphotransferase | ATP + Glycerol => ADP + Glycerol-3-phosphate | cytosol | 2.7.1.30 | - | -
rxn05901: acyl-CoA:sn-glycerol-3-phosphate 1-O-acyltransferase | Glycerol-3-phosphate + Acyl-CoA => CoA + 1-Acyl-sn-glycerol 3-phosphate | cytosol | 2.3.1.15 | - | -
rxn06140: 1-acylglycerol-3-phosphate O-acyltransferase | 1-Acyl-sn-glycerol 3-phosphate + Acyl-CoA => CoA + 1,2-diacyl-sn-glycerol 3-phosphate | cytosol | 2.3.1.51 | - | -
rxn00763: Glycerol:NAD+ oxidoreductase | NADH + H+ + D-Glyceraldehyde => NAD + Glycerol | cytosol | 1.1.1.1, 1.1.1.2, 1.1.1.21, 1.1.1.72 | - | -
rxn00765: Glycerol:NADP+ oxidoreductase | NADPH + H+ + D-Glyceraldehyde => NADP + Glycerol | cytosol | 1.1.1.1, 1.1.1.2, 1.1.1.21, 1.1.1.72 | - | -
rxn00983: Glycerol-ester acylhydrolase | H2O + Glyceride => Carboxylic acid + H+ + Glycerol | cytosol | 3.1.1.23, 3.1.1.79 | - | -
rxn01286: D-Glyceraldehyde:NAD+ oxidoreductase | H2O + NAD + D-Glyceraldehyde => NADH + 2 H+ + Glycerate | cytosol | 1.2.1.3 | - | -
rxn02235: propane-1,3-diol:NAD+ 1-oxidoreductase | NADH + H+ + 3-Hydroxypropanal => NAD + 1,3-Propanediol | cytosol | 1.1.1.202 | - | -
rxn11609: Digalactosyl-diacylglycerol galactohydrolase | H2O + DGDG => Galactose + MGDG | cytosol | 3.2.1.22 | - | -
rxn06139: ATP:1,2-diacylglycerol 3-phosphotransferase | ATP + 1,2-Diacyl-sn-glycerol => ADP + 1,2-diacyl-sn-glycerol 3-phosphate | cytosol | 2.7.1.107 | - | -
rxn06219: UDPglucose:1,2-diacylglycerol 3-D-glucosyltransferase | UDP-glucose + 1,2-Diacyl-sn-glycerol <=> UDP + Glcbeta1->3acyl2Gro | cytosol | 2.4.1.157 | - | -
rxn06671: Diglucosyl diacylglycerol synthase | UDP-glucose + Glcbeta1->3acyl2Gro <=> UDP + Diglucosyl-diacylglycerol | cytosol | 2.4.1.- | - | -
rxn06850: Phosphatidylglycerol:membrane-derived-oligosaccharide-D-glucose | Phosphatidylglycerol + Diglucosyl-diacylglycerol <=> 1,2-Diacyl-sn-glycerol + Glycerophosphoglycoglycerolipid | cytosol | 2.7.8.20 | - | -